One subsystem of AGORA2 Lactobacillus reuteri mlc3, a genome-scale metabolic model of Lactobacillus reuteri mlc3, version 2.01: 31 reactions and 59 genes.
Reactions are grouped by the subsystem they have in other AGORA2 strains.

reaction | equation | compartment | EC | gene rule | PMID
alpha-D-Hexose 1-phosphate 1,6-phosphomutase | alpha-D-Hexose 1-phosphate ⇌ alpha-D-Hexose 6-phosphate | cytoplasm | - | WP_003665334.1 or ECM_RS0105910 or ECM_RS0102355 | -
alcohol dehydrogenase (ethanol) | Ethanol + NAD+ ⇌ Acetaldehyde + H+ + NADH | cytoplasm | 1.1.1.1, 1.1.1.71 | ECM_RS0102740 or WP_003665087.1 or ECM_RS0106970 or ECM_RS0109735 or WP_019252664.1 or WP_011953576.1 or ECM_RS0110005 or ECM_RS0109735 or WP_019252664.1 or ECM_RS0102740 or WP_003665087.1 or ECM_RS0106970 or WP_011953576.1 or ECM_RS0110005 | -
Aldehyde Dehydrogenase (Acetaldehyde, NAD) | Acetaldehyde + H2O + NAD+ → Acetate + 2 H+ + NADH | cytoplasm | 1.2.1.3, 1.2.1.5 | WP_019252018.1 | -
Acetyl Coenzyme A Synthetase | Acetate + ATP + CoA → Acetyl-CoA + AMP + Diphosphate | cytoplasm | 6.2.1.1 | - | -
pyruvate dehydrogenase (dihydrolipoamide) reversible | S-Acetyldihydrolipoamide + CoA ⇌ Acetyl-CoA + dihydrolipoamide | cytoplasm | 2.3.1.12 | ECM_RS0109450 | -
pyruvate dehydrogenase (dihydrolipoamide dehydrogenase) | dihydrolipoamide + NAD+ → H+ + lipoamide + NADH | cytoplasm | 1.8.1.4 | ECM_RS0109445 or ECM_RS0107150 | -
alcohol dehydrogenase (propanol) | H+ + NADH + Propanal → NAD+ + 1-Propanol | cytoplasm | 1.1.1.1, 1.1.1.2, 1.1.1.202 | - | -
Enolase | D-Glycerate 2-phosphate ⇌ H2O + Phosphoenolpyruvate | cytoplasm | 4.2.1.11 | ECM_RS0106315 or WP_019252092.1 or ECM_RS0105860 | -
Pyruvate Kinase | ADP + H+ + Phosphoenolpyruvate → ATP + Pyruvate | cytoplasm | 2.7.1.40 | WP_019251628.1 or ECM_RS0103105 | -
L-Lactate Dehydrogenase | L-lactate + NAD+ ⇌ H+ + NADH + Pyruvate | cytoplasm | 1.1.1.27 | WP_019252669.1 or WP_003665815.1 or WP_029507847.1 or ECM_RS0102185 or ECM_RS0101910 or ECM_RS0106520 or ECM_RS0109765 or WP_003674547.1 or WP_019251436.1 or ECM_RS0107240 or ECM_RS0103775 or ECM_RS0103775 or ECM_RS0107240 or ECM_RS0109765 or WP_003674547.1 or WP_019251436.1 or ECM_RS0101910 or ECM_RS0106520 or ECM_RS0102185 or WP_019252669.1 or WP_029507847.1 or WP_003665815.1 | -
fructose-1-phosphate kinase | ATP + D-Fructose 1-phosphate → ADP + D-Fructose 1,6-bisphosphate + H+ | cytoplasm | 2.7.1.56 | ECM_RS0105200 or WP_029507866.1 | -
Fructose-Bisphosphate Aldolase | D-Fructose 1,6-bisphosphate ⇌ Dihydroxyacetone phosphate + Glyceraldehyde 3-phosphate | cytoplasm | 4.1.2.13 | ECM_RS0107465 | -
Triose-Phosphate Isomerase | Dihydroxyacetone phosphate ⇌ Glyceraldehyde 3-phosphate | cytoplasm | 5.3.1.1 | ECM_RS0107460 or ECM_RS0106310 or ECM_RS0107120 | -
Glyceraldehyde-3-Phosphate Dehydrogenase | Glyceraldehyde 3-phosphate + NAD+ + phosphate ⇌ 3-Phospho-D-glyceroyl phosphate + H+ + NADH | cytoplasm | 1.2.1.12, 1.2.1.59 | ECM_RS0106300 | -
Acylphosphatase | 3-Phospho-D-glyceroyl phosphate + H2O → 3-Phospho-D-glycerate + H+ + phosphate | cytoplasm | 3.6.1.7 | ECM_RS0108435 | -
Phosphoglycerate Kinase | 3-Phospho-D-glycerate + ATP ⇌ 3-Phospho-D-glyceroyl phosphate + ADP | cytoplasm | 2.7.2.3 | WP_003666439.1 or WP_019251462.1 or ECM_RS0106305 | -
Diphosphoglyceromutase | 3-Phospho-D-glyceroyl phosphate ⇌ 2,3-bisphosphonato-D-glycerate(5-) + H+ | cytoplasm | 5.4.2.4 | ECM_RS0106230 | -
Phosphoglycerate Mutase | D-Glycerate 2-phosphate ⇌ 3-Phospho-D-glycerate | cytoplasm | 5.4.2.1, 5.4.2.11, 5.4.2.12 | WP_019252640.1 or WP_019252021.1 or WP_019252332.1 or ECM_RS0106800 or WP_019251547.1 or WP_019252235.1 or ECM_RS0102445 | -
aldose 1-epimerase (glucose), reversible | beta D-glucose ⇌ D-glucose | cytoplasm | 5.1.3.3 | ECM_RS0109715 | -
Hexokinase (D-Glucose:ATP) | ATP + D-glucose → ADP + D-Glucose 6-phosphate + H+ | cytoplasm | 2.7.1.1, 2.7.1.2 | ECM_RS0108515 or WP_003668439.1 | -
alpha-D-Glucose 6-phosphate ketol-isomerase | D-Glucose 6-phosphate ⇌ beta-D-glucose 6-phosphate | cytoplasm | 5.3.1.9 | WP_019252522.1 or ECM_RS0108785 | -
beta-D-Glucose 6-phosphate ketol-isomerase | beta-D-glucose 6-phosphate ⇌ D-Fructose 6-phosphate | cytoplasm | 5.3.1.9 | ECM_RS0108785 or WP_019252522.1 | -
Phosphofructokinase | ATP + D-Fructose 6-phosphate → ADP + D-Fructose 1,6-bisphosphate + H+ | cytoplasm | 2.7.1.11 | ECM_RS0109965 or ECM_RS0103890 | -
Glucose-6-Phosphate Isomerase | D-Glucose 6-phosphate ⇌ D-Fructose 6-phosphate | cytoplasm | 5.3.1.9 | ECM_RS0108785 or WP_019252522.1 | -
phosphoglucomutase | beta D-Glucose 1-phosphate ⇌ beta-D-glucose 6-phosphate | cytoplasm | 5.4.2.2 | ECM_RS0105910 or WP_003665334.1 or ECM_RS0102355 or WP_003665334.1 or ECM_RS0105910 or ECM_RS0102355 | -
Phosphoglucomutase | D-Glucose 1-phosphate ⇌ D-Glucose 6-phosphate | cytoplasm | 5.4.2.2, 5.4.2.5, 5.4.2.8 | WP_019252157.1 or ECM_RS0102355 or ECM_RS0105910 or WP_003665334.1 | -
ATPD-glucose 6-phosphotransferase | ATP + beta D-glucose → ADP + beta-D-glucose 6-phosphate + H+ | cytoplasm | 2.7.1.1 | ECM_RS0108515 or WP_003668439.1 | -
3-Phospho-D-erythronate hydro-lyase | 3-Phospho-D-erythronate ⇌ H2O + Phosphoenol-4-deoxy-3-tetrulosonate | cytoplasm | - | WP_019252092.1 or ECM_RS0105860 | -
Phosphoenolpyruvate Carboxykinase (GTP) | GTP + Oxaloacetate → CO2 + GDP + Phosphoenolpyruvate | cytoplasm | 4.1.1.32 | ECM_RS0108275 | -
Phosphofructokinase | ATP + D-Tagatose 6-phosphate → ADP + H+ + D-Tagatose 1,6-biphosphate | cytoplasm | 2.7.1.11 | ECM_RS0103890 or ECM_RS0109965 or WP_019252316.1 or ECM_RS0105200 or WP_029507866.1 | -
D-Glyceraldehyde:NAD+ Oxidoreductase Ec:1.2.1.3 | D-Glyceraldehyde + H2O + NAD+ ⇌ D-glycerate + 2 H+ + NADH | cytoplasm | 1.2.1.3 | WP_019252018.1 | -

Genes: ECM_RS0108435, WP_003665334.1, ECM_RS0105910, ECM_RS0102355, ECM_RS0102740, WP_003665087.1, ECM_RS0106970, ECM_RS0109735, WP_019252664.1, WP_011953576.1, ECM_RS0110005, WP_019252018.1, ECM_RS0106230, ECM_RS0106315, WP_019252092.1, ECM_RS0105860, ECM_RS0107465, ECM_RS0105200, WP_029507866.1, WP_019252522.1, ECM_RS0108785, ECM_RS0109715, ECM_RS0106300, ECM_RS0108515, WP_003668439.1, WP_019252669.1, WP_003665815.1, WP_029507847.1, ECM_RS0102185, ECM_RS0101910, ECM_RS0106520, ECM_RS0109765, WP_003674547.1, WP_019251436.1, ECM_RS0107240, ECM_RS0103775, ECM_RS0109450, ECM_RS0109445, ECM_RS0107150, ECM_RS0108275, ECM_RS0109965, ECM_RS0103890, WP_019252316.1, WP_003666439.1, WP_019251462.1, ECM_RS0106305, WP_019252640.1, WP_019252021.1, WP_019252332.1, ECM_RS0106800, WP_019251547.1, WP_019252235.1, ECM_RS0102445, WP_019252157.1, WP_019251628.1, ECM_RS0103105, ECM_RS0107460, ECM_RS0106310, ECM_RS0107120

Subsystem: Glycolysis/gluconeogenesis